Alanine and Aspartate Metabolism in Corynebacterium efficiens YS 314
Subsystem of EMBL GEMs Corynebacterium efficiens YS 314, a genome-scale metabolic model of Corynebacterium efficiens YS 314. It holds 7 reactions and 9 genes.
The model file names no subsystems; reactions are grouped by the subsystem or pathway that their identifiers have in BiGG, VMH, KEGG or MetaCyc, so a group may be only a fragment of its pathway.

1. Alanine racemase (ALAR), EC 5.1.1.1
   L-Alanine ⇌ D-Alanine  (cytosol)
   Genes: WP_006769730.1

2. D-Amino acid dehydrogenase (DAAD), EC 1.4.99.1
   D-Alanine + Flavin adenine dinucleotide oxidized + H2O → Flavin adenine dinucleotide reduced + Ammonium + Pyruvate  (cytosol)
   Genes: WP_006768801.1

3. L-alanine transaminase (ALATA_L), EC 2.6.1.2
   2-Oxoglutarate + L-Alanine ⇌ L-Glutamate + Pyruvate  (cytosol)
   Genes: WP_006769879.1

4. Aspartate transaminase (ASPTA), EC 2.6.1.1
   2-Oxoglutarate + L-Aspartate ⇌ L-Glutamate + Oxaloacetate  (cytosol)
   Genes: WP_006768215.1 or WP_006768972.1 or WP_035109357.1

5. L-asparaginase (ASNN), EC 3.5.1.38
   L-Asparagine + H2O → L-Aspartate + Ammonium  (cytosol)
   Genes: WP_006768363.1

6. Asparagine synthase (glutamine-hydrolysing) (ASNS1), EC 6.3.5.4
   L-Aspartate + ATP + L-Glutamine + H2O → AMP + L-Asparagine + L-Glutamate + H+ + Diphosphate  (cytosol)
   Genes: WP_006768090.1

7. L-aspartase (ASPT), EC 4.3.1.1
   L-Aspartate → Fumarate + Ammonium  (cytosol)
   Genes: WP_006767633.1